One subsystem of gapfilled_cpd00104_c0 (C-CoMP-STC/GEM-mit1002), a genome-scale metabolic model of an organism or community that the file does not name: 10 reactions and 7 genes.
The model file names no subsystems; reactions are grouped by the subsystem or pathway that their identifiers have in BiGG, VMH, KEGG or MetaCyc, so a group may be only a fragment of its pathway.

reaction | equation | compartment | EC | gene rule | PMID
rxn41452_c0 | S-Adenosyl-L-methionine + Malonyl-acyl-carrierprotein- <-> S-Adenosyl-homocysteine + Malonyl-acp-methyl-ester | cytosol | 2.1.1.197 | 1337 | -
3-oxo-glutaryl-[acp] methyl ester synthase | Malonyl-acyl-carrierprotein- + Malonyl-acp-methyl-ester <-> CO2 + ACP + 3-Ketoglutaryl-ACP-methyl-ester | cytosol | - | 2453 or 1666 | -
3-oxo-glutaryl-[acp] methyl ester reductase | NADPH + H+ + 3-Ketoglutaryl-ACP-methyl-ester <-> NADP + 3-Hydroxyglutaryl-ACP-methyl-ester | cytosol | 1.1.1.100 | 1664 | -
RXN-11477 | 3-Hydroxyglutaryl-ACP-methyl-ester -> H2O + Enoylglutaryl-ACP-methyl-esters | cytosol | 4.2.1.59 | 988 | -
RXN-11478 | NADPH + H+ + Enoylglutaryl-ACP-methyl-esters <-> NADP + Glutaryl-ACP-methyl-esters | cytosol | 1.3.1.10 | 3377 | -
RXN-11479 | Malonyl-acyl-carrierprotein- + Glutaryl-ACP-methyl-esters -> CO2 + ACP + 3-Ketopimeloyl-ACP-methyl-esters | cytosol | 2.3.1.41 | 2453 | -
3-oxo-pimeloyl-[acp] methyl ester reductase | NADPH + H+ + 3-Ketopimeloyl-ACP-methyl-esters <-> NADP + 3-hydroxypimeloyl-ACP-methyl-esters | cytosol | 1.1.1.100 | 1664 | -
RXN-11481 | 3-hydroxypimeloyl-ACP-methyl-esters -> H2O + Enoylpimeloyl-ACP-methyl-esters | cytosol | 4.2.1.59 | 988 | -
RXN-11482 | NADPH + H+ + Enoylpimeloyl-ACP-methyl-esters <-> NADP + O-[S-(6-methoxycarbonylhexanoyl)pantetheine-4'-phosphoryl]-L-serine(1-) residue | cytosol | 1.3.1.10 | 3377 | -
biotin synthase | 2 S-Adenosyl-L-methionine + L-Cysteine + Dethiobiotin -> L-Alanine + 2 L-Methionine + BIOT + 2 5'-Deoxyadenosine | cytosol | 2.8.1.6 | 1335 | -

Subsystem: biotin biosynthesis I